Pentose phosphate pathway in an organism or community that the file does not name
Subsystem of SRR9205640.asm1 (Gibbons-Lab/2021_microbiome_course_data), a genome-scale metabolic model of an organism or community that the file does not name. It holds 15 reactions and 19 genes.
The model file names no subsystems; reactions are grouped by the subsystem or pathway that their identifiers have in BiGG, VMH, KEGG or MetaCyc, so a group may be only a fragment of its pathway.

1. Glucose 6-phosphate dehydrogenase (G6PDH2r), EC 1.1.1.363, 1.1.1.49
   D-Glucose 6-phosphate + NADP+ <-> 6-phospho-D-glucono-1,5-lactone + H+ + NADPH  (cytosol)
   Genes: k141_4_50

2. 6-phosphogluconolactonase (PGL), EC 3.1.1.31
   6-phospho-D-glucono-1,5-lactone + H2O -> 6-Phospho-D-gluconate + H+  (cytosol)
   Genes: k141_22_119 or k141_4_50 or k141_4_51 or k141_55_97

3. 6-phosphogluconate dehydratase (EDD), EC 4.2.1.12
   6-Phospho-D-gluconate -> 2-Dehydro-3-deoxy-D-gluconate 6-phosphate + H2O  (cytosol)
   Genes: k141_41_150

4. 2-dehydro-3-deoxy-phosphogluconate aldolase (EDA), EC 4.1.2.14, 4.1.2.55
   2-Dehydro-3-deoxy-D-gluconate 6-phosphate -> Glyceraldehyde 3-phosphate + Pyruvate  (cytosol)
   Genes: k141_17_32

5. Transaldolase (TALA), EC 2.2.1.2
   Glyceraldehyde 3-phosphate + Sedoheptulose 7-phosphate <-> D-Erythrose 4-phosphate + D-Fructose 6-phosphate  (cytosol)
   Genes: k141_13_321

6. Sedoheptulose 1,7-bisphosphate D-glyceraldehyde-3-phosphate-lyase (FBA3), EC 4.1.2.13
   Sedoheptulose 1,7-bisphosphate <-> Dihydroxyacetone phosphate + D-Erythrose 4-phosphate  (cytosol)
   Genes: k141_49_5

7. Transketolase (TKT2), EC 2.2.1.1
   D-Erythrose 4-phosphate + D-Xylulose 5-phosphate <-> D-Fructose 6-phosphate + Glyceraldehyde 3-phosphate  (cytosol)
   Genes: k141_52_201 or k141_52_202 or k141_56_116 or (k141_52_201 and k141_52_202)

8. Transketolase (TKT1), EC 2.2.1.1
   Alpha-D-Ribose 5-phosphate + D-Xylulose 5-phosphate <-> Glyceraldehyde 3-phosphate + Sedoheptulose 7-phosphate  (cytosol)
   Genes: k141_52_202 or k141_56_116 or (k141_52_201 and k141_52_202)

9. Phosphofructokinase (s7p) (PFK_3), EC 2.7.1.11
   ATP + Sedoheptulose 7-phosphate -> ADP + H+ + Sedoheptulose 1,7-bisphosphate  (cytosol)
   Genes: k141_33_53 or k141_41_164

10. Sedoheptulose-bisphosphatase (SBP), EC 3.1.3.11, 3.1.3.37
   H2O + Sedoheptulose 1,7-bisphosphate -> Phosphate + Sedoheptulose 7-phosphate  (cytosol)
   Genes: k141_4_14

11. Phosphogluconate dehydrogenase (GND), EC 1.1.1.351, 1.1.1.44
   6-Phospho-D-gluconate + NADP+ -> CO2 + NADPH + D-Ribulose 5-phosphate  (cytosol)
   Genes: k141_4_49

12. Ribulose 5-phosphate 3-epimerase (RPE), EC 5.1.3.1
   D-Ribulose 5-phosphate <-> D-Xylulose 5-phosphate  (cytosol)
   Genes: k141_41_35

13. Ribose-5-phosphate isomerase (RPI), EC 5.3.1.6
   Alpha-D-Ribose 5-phosphate <-> D-Ribulose 5-phosphate  (cytosol)
   Genes: k141_52_218 or k141_56_117

14. Glucose 6 phosphate isomerase (G6PI), EC 5.1.3.15, 5.3.1.9
   D-Glucose 6-phosphate <-> Beta D glucose 6 phosphate  (cytosol)
   Genes: k141_41_103

15. Beta-D-Glucose-6-phosphate NADP+ 1-oxoreductase (G6PBDH), EC 1.1.1.363, 1.1.1.49
   Beta D glucose 6 phosphate + NADP+ -> 6-phospho-D-glucono-1,5-lactone + H+ + NADPH  (cytosol)
   Genes: k141_4_50